EMBL GEMs Megamonas hypermegale DSM 1672: Energy Metabolism
Organism: Megamonas hypermegale DSM 1672
7 reactions and 8 genes.
The model file names no subsystems; reactions are grouped by the subsystem or pathway that their identifiers have in BiGG, VMH, KEGG or MetaCyc, so a group may be only a fragment of its pathway.

1. Quinon:iron(III) oxidoreductase (FERIRDe)
   2 Fe3+ [extracellular space] + Ubiquinol [cytosol] → 2 Fe2+ [extracellular space] + 2 H+ [extracellular space] + Ubiquinone [cytosol]

2. Flavodoxin : nadp reductase (FLNDPR2r)
   2 Flavodoxin reduced + H+ + NADH + 2 NADP+ ⇌ 2 Flavodoxin semi oxidized + NAD+ + 2 NADPH  (cytosol)

3. Hydrogenase (menaquinone8: 2 protons) (HYD2)
   2 H+ [cytosol] + H2 [cytosol] + Menaquinone 8 [cytosol] → Menaquinol 8 [cytosol] + 2 H+ [extracellular space]
   Genes: CKV65_RS09095 and CKV65_RS09100 and CKV65_RS09090

4. Ferredoxin NADPH linked hydrogenase (HYDFDN2r)
   2 H2 + NADP+ + Ferredoxin (oxidized form 4:2) ⇌ 3 H+ + NADPH + Ferredoxin (reduced form 4:2)  (cytosol)

5. NADH dehydrogenase (NADHDH)
   3 H+ [cytosol] + NADH [cytosol] + Ubiquinone [cytosol] → NAD+ [cytosol] + 2 H+ [extracellular space] + Ubiquinol [cytosol]
   Genes: CKV65_RS07495 or CKV65_RS07500

6. Rubredoxin oxidoreductase (RDXR)
   NADH + 2 Rubredoxin oxidized → H+ + NAD+ + 2 Rubredoxin reduced  (cytosol)
   Genes: CKV65_RS03655 and rd

7. Rubredoxin oxygen reductase (ROO)
   4 H+ + O2 + 4 Rubredoxin reduced → 2 H2O + 4 Rubredoxin oxidized  (cytosol)
   Genes: CKV65_RS06750 and rd